Cardiolipin Biosynthesis CL(i-12:0/i-15:0/18:2(9Z,11Z)/a-25:0) (SMP0052037, PW052945)

Organism: Homo sapiens
Category: Metabolite Pathway / Disease

Summary
Cardiolipin (CL) is an important component of the inner mitochondrial membrane where it constitutes about 20% of the total lipid composition. It is essential for the optimal function of numerous enzymes that are involved in mitochondrial energy metabolism. (Wikipedia) Cardiolipin biosynthesis occurs mainly in the mitochondria, but there also exists an alternative synthesis route for CDP-diacylglycerol that takes place in the endoplasmic reticulum. This second route may supplement this pathway. All membrane-localized enzymes are coloured dark green in the image. First, dihydroxyacetone phosphate (or glycerone phosphate) from glycolysis is used by the cytosolic enzyme glycerol-3-phosphate dehydrogenase [NAD(+)] to synthesize sn-glycerol 3-phosphate. Second, the mitochondrial outer membrane enzyme glycerol-3-phosphate acyltransferase esterifies an acyl-group to the sn-1 position of sn-glycerol 3-phosphate to form 1-acyl-sn-glycerol 3-phosphate (lysophosphatidic acid or LPA). Third, the enzyme 1-acyl-sn-glycerol-3-phosphate acyltransferase converts LPA into phosphatidic acid (PA or 1,2-diacyl-sn-glycerol 3-phosphate) by esterifying an acyl-group to the sn-2 position of the glycerol backbone. PA is then transferred to the inner mitochondrial membrane to continue cardiolipin synthesis. Fourth, magnesium-dependent phosphatidate cytidylyltransferase catalyzes the conversion of PA into CDP-diacylglycerol. Fifth, CDP-diacylglycerol--glycerol-3-phosphate 3-phosphatidyltransferase synthesizes phosphatidylglycerophosphate (PGP). Sixth, phosphatidylglycerophosphatase and protein-tyrosine phosphatase dephosphorylates PGP to form phosphatidylglycerol (PG). Last, cardiolipin synthase catalyzes the synthesis of cardiolipin by transferring a phosphatidyl group from a second CDP-diacylglycerol to PG. It requires a divalent metal cation cofactor. Newly synthesized cardiolipins undergo remodeling, a process carried out by the enzyme tafazzin. A mutated tafazzin gene disrupts this post-synthetic remodeling and causes Barth syndrome (BTHS), an X-linked human disease (PMID: 16973164). BTHS patients seem to lack acyl specificity and consequently, many potential cardiolipin species can exist (PMID: 16226238).

Reactions and transport
1. NADH + Dihydroxyacetone phosphate + Hydrogen Ion => NAD + Glycerol 3-phosphate; catalyst: Glycerol-3-phosphate dehydrogenase [NAD(+)], cytoplasmic (GPD1)
2. Isododecanoyl-CoA + Glycerol 3-phosphate => Coenzyme A + LPA(i-12:0/0:0); catalyst: Glycerol-3-phosphate acyltransferase 1, mitochondrial (GPAM)
3. LPA(i-12:0/0:0) + Isopentadecanoyl-CoA => Coenzyme A + PA(i-12:0/i-15:0); catalyst: 1-acyl-sn-glycerol-3-phosphate acyltransferase epsilon (AGPAT5)
4. Cytidine triphosphate + PA(i-12:0/i-15:0) => Pyrophosphate + CDP-DG(i-12:0/i-15:0); catalyst: Phosphatidate cytidylyltransferase 2 (CDS2); EC 2.7.7.41
5. Glycerol 3-phosphate + CDP-DG(i-12:0/i-15:0) => PGP(i-12:0/i-15:0) + Cytidine monophosphate; catalyst: CDP-diacylglycerol--glycerol-3-phosphate 3-phosphatidyltransferase, mitochondrial (PGS1); EC 2.7.8.5
6. PGP(i-12:0/i-15:0) + Water => PG(i-12:0/i-15:0) + Phosphate; catalyst: Phosphatidylglycerophosphatase and protein-tyrosine phosphatase 1 (PTPMT1)
7. CDP-DG(18:2(9Z,11Z)/a-25:0) + PG(i-12:0/i-15:0) => Cytidine monophosphate + CL(i-12:0/i-15:0/18:2(9Z,11Z)/a-25:0); catalyst: Cardiolipin synthase (CRLS1)

Linked pathways
Glycolysis via Dihydroxyacetone phosphate

Proteins
Phosphatidate cytidylyltransferase 2 (CDS2, O95674); Cardiolipin synthase (CRLS1, Q9UJA2); CDP-diacylglycerol--glycerol-3-phosphate 3-phosphatidyltransferase, mitochondrial (PGS1, Q32NB8); Glycerol-3-phosphate acyltransferase 1, mitochondrial (GPAM, Q9HCL2); Glycerol-3-phosphate dehydrogenase [NAD(+)], cytoplasmic (GPD1, P21695); Phosphatidylglycerophosphatase and protein-tyrosine phosphatase 1 (PTPMT1, Q8WUK0); 1-acyl-sn-glycerol-3-phosphate acyltransferase epsilon (AGPAT5, Q9NUQ2)

Metabolites
CDP-DG(18:2(9Z,11Z)/a-25:0); CDP-DG(i-12:0/i-15:0); CL(i-12:0/i-15:0/18:2(9Z,11Z)/a-25:0); Coenzyme A; Cytidine monophosphate; Cytidine triphosphate; Dihydroxyacetone phosphate; Glycerol 3-phosphate; Hydrogen Ion; Isododecanoyl-CoA; Isopentadecanoyl-CoA; LPA(i-12:0/0:0); NAD; NADH; PA(i-12:0/i-15:0); PG(i-12:0/i-15:0); PGP(i-12:0/i-15:0); Phosphate; Pyrophosphate; Water

References
PMID 16678169, PMID 21173190, PMID 22409430, PMID 18238778, PMID 16460752, PMID 24549054, PMID 7772607, PMID 14702039, PMID 17974005